AGORA2 Escherichia coli PA19: Pyruvate metabolism
Organism: Escherichia coli PA19
23 reactions and 31 genes.

reaction | equation | compartment | EC | gene rule | PMID
acetaldehyde dehydrogenase (acetylating) | Acetaldehyde + CoA + NAD+ <-> Acetyl-CoA + H+ + NADH | cytosol | 1.2.1.10 | BB98_RS16225 or BB98_RS09800 | -
Acetyl-CoA:carbon-dioxide ligase (ADP-forming) | Acetyl-CoA + Carboxybiotin-carboxyl-carrier protein -> Holocarboxylase (biotin covalent bound to Lys residue of apoC) + Malonyl-CoA | cytosol | 6.4.1.2 | BB98_RS10605 and BB98_RS22365 | -
Pyruvate-flavodoxin oxidoreductase (EC 1.2.7.-) | Acetyl-CoA + CO2 + Reduced ferredoxin <-> CoA + Oxidized ferredoxin + H+ + Pyruvate | cytosol | 1.2.7.1 | BB98_RS15505 | -
D-Lactate Dehydrogenase | D-lactate + NAD+ <-> H+ + NADH + Pyruvate | cytosol | 1.1.1.28 | BB98_RS11430 or BB98_RS15495 | -
pyruvate formate lyase | CoA + Pyruvate -> Acetyl-CoA + Formate | cytosol | 2.3.1.54 | (BB98_RS02075 or BB98_RS06655) or (BB98_RS18730 or BB98_RS19130 or BB98_RS02070) | -
phosphotransacetylase | Acetyl-CoA + phosphate <-> Acetyl phosphate + CoA | cytosol | 2.3.1.8 | BB98_RS10700 | -
acetate kinase | Acetate + ATP <-> Acetyl phosphate + ADP | cytosol | 2.7.2.1 | BB98_RS10705 or BB98_RS06650 | -
acylphosphatase (2) | Acetyl phosphate + H2O -> Acetate + H+ + phosphate | cytosol | 3.6.1.7 | BB98_RS18405 | -
Formate-hydrogen lyase | Formate + H+ -> CO2 + Hydrogen | cytosol | 1.2.1.2, 1.12.1.2 | - | -
pyruvate oxidase | H2O + Pyruvate + Ubiquinone-8 -> Acetate + CO2 + Ubiquinol-8 | cytosol | 1.2.2.2 | BB98_RS18870 | -
2-Oxogluterate synthase | CO2 + NADH + Succinyl-CoA -> 2-Oxoglutarate + CoA + NAD+ | cytosol | 1.2.4.2, 1.8.1.4, 2.3.1.61 | BB98_RS19765 or BB98_RS19760 | -
alcohol dehydrogenase (glycerol) | D-Glyceraldehyde + H+ + NADH <-> Glycerol + NAD+ | cytosol | 1.1.1.1 | BB98_RS21585 or BB98_RS00490 or BB98_RS23535 or BB98_RS16225 or BB98_RS04300 | -
Lactaldehyde Dehydrogenase | H2O + (S)-lactaldehyde + NAD+ -> 2 H+ + L-lactate + NADH | cytosol | 1.2.1.22 | BB98_RS04310 or BB98_RS15410 | -
L-Lactate dehydrogenase, irreversible | 2 Ferricytochrome c + L-lactate -> 2 Ferrocytochrome C + 2 H+ + Pyruvate | cytosol | - | BB98_RS04230 | -
L-Lactate dehydrogenase (ubiquinone) | L-lactate + Ubiquinone-8 -> Pyruvate + Ubiquinol-8 | cytosol | 1.1.2.3 | BB98_RS04230 | -
L-Lactate dehydrogenase (menaquinone) | L-lactate + Menaquinone 8 -> Menaquinol 8 + Pyruvate | cytosol | 1.1.2.3 | BB98_RS04230 | -
Malic Enzyme (NADP) | L-malate + NADP+ -> CO2 + NADPH + Pyruvate | cytosol | 1.1.1.40 | BB98_RS09760 | -
Methylglyoxal Synthase | Dihydroxyacetone phosphate -> methylglyoxal + phosphate | cytosol | 4.2.3.3 | BB98_RS18435 | -
Lactoylglutathione Lyase | Reduced glutathione + methylglyoxal -> (R)-S-lactoylglutathionate(1-) | cytosol | 4.4.1.5 | BB98_RS14370 | -
Hydroxyacylglutathione Hydrolase | H2O + (R)-S-lactoylglutathionate(1-) -> Reduced glutathione + H+ + D-lactate | cytosol | 3.1.2.6 | BB98_RS23625 | -
D-Lactate dehydrogenase irreversible | 2 Ferricytochrome c + D-lactate -> 2 Ferrocytochrome C + 2 H+ + Pyruvate | cytosol | 1.1.2.4, 1.1.2.5 | BB98_RS15495 or BB98_RS11430 | -
D-lactate dehydrogenase | D-lactate + Ubiquinone-8 -> Pyruvate + Ubiquinol-8 | cytosol | 1.1.2.4 | BB98_RS11430 or BB98_RS15495 | -
phosphoenolpyruvate carboxylase, reversible | H+ + Oxaloacetate + phosphate <-> CO2 + H2O + Phosphoenolpyruvate | cytosol | 4.1.1.31 | BB98_RS02050 | -